One subsystem of EMBL GEMs Syntrophus gentianae DSM 8423, a genome-scale metabolic model of Syntrophus gentianae DSM 8423: 9 reactions and 6 genes.
The model file names no subsystems; reactions are grouped by the subsystem or pathway that their identifiers have in BiGG, VMH, KEGG or MetaCyc, so a group may be only a fragment of its pathway.

reaction | equation | compartment | EC | gene rule | PMID
L-alanine dehydrogenase | L-Alanine + H2O + NAD+ => H+ + NADH + Ammonium + Pyruvate | cytosol | 1.4.1.1 | WP_093883113.1 | -
Citramalate synthase | Acetyl-CoA + H2O + Pyruvate => CoA + H+ + Citramalate | cytosol | - | WP_093883519.1 | -
Citramalate dehydratase | Citramalate <=> H2O + Citraconate | cytosol | - | - | -
3-methylmalate hydratase | H2O + Citraconate <=> D-erythro-3-Methylmalate | cytosol | 4.2.1.35 | - | -
3-methylmalate dehydrogenase | NAD+ + D-erythro-3-Methylmalate => H+ + NADH + 2-methyl-3-oxosuccinate | cytosol | 1.1.1 | - | -
2-methyl-3-oxosuccinate decarboxylation | H+ + 2-methyl-3-oxosuccinate => 2-Oxobutanoate + CO2 | cytosol | 4.1.1.3 | none (spontaneous) | -
Pyridoxal-5-phosphate synthase | Glyceraldehyde 3-phosphate + L-Glutamine + Alpha-D-Ribose 5-phosphate => L-Glutamate + H+ + 3 H2O + Phosphate + Pyridoxal 5'-phosphate | cytosol | - | WP_093884364.1 and WP_093884365.1 | -
Ornithine transacetylase | N2-Acetyl-L-ornithine + L-Glutamate <=> N-Acetyl-L-glutamate + Ornithine | cytosol | 2.3.1.35 | WP_093882195.1 or WP_093884345.1 | -
Phosphoserine:homoserine phosphotransferase | L-Homoserine + O-Phospho-L-serine => O-Phospho-L-homoserine + L-Serine | cytosol | - | - | -

Genes: WP_093883113.1, WP_093883519.1, WP_093882195.1, WP_093884345.1, WP_093884364.1, WP_093884365.1

Subsystem: Amino Acid Metabolism